Arginine and proline metabolism in Limosilactobacillus reuteri
Subsystem of Lactobacillus reuteri strain 105k (Tjmoutinho/Lactobacillus), a genome-scale metabolic model of Limosilactobacillus reuteri. It holds 18 reactions and 14 genes.
The model file names no subsystems; reactions are grouped by the subsystem or pathway that their identifiers have in BiGG, VMH, KEGG or MetaCyc, so a group may be only a fragment of its pathway.

1. ATP:L-glutamate 5-phosphotransferase, EC 2.7.2.11
   ATP + L-Glutamate <=> ADP + L-Glutamyl 5-phosphate  (cytosol)
   Genes: 1598_._338_._peg_._1248

2. L-glutamate-5-semialdehyde:NADP+ 5-oxidoreductase (phosphorylating), EC 1.2.1.41
   NADPH + H+ + L-Glutamyl 5-phosphate => NADP + Phosphate + L-Glutamate5-semialdehyde  (cytosol)
   Genes: 1598_._338_._peg_._1247

3. L-glutamate 5-semialdehyde dehydratase (spontaneous)
   L-Glutamate5-semialdehyde => H2O + H+ + 1-Pyrroline-5-carboxylate  (cytosol)

4. L-Proline:NADP+ 5-oxidoreductase, EC 1.5.1.2
   NADP + L-Proline <=> NADPH + 2 H+ + 1-Pyrroline-5-carboxylate  (cytosol)
   Genes: 1598_._338_._peg_._1114 or 1598_._338_._peg_._1246

5. L-Proline:NAD+ 5-oxidoreductase, EC 1.5.1.2
   NAD + L-Proline <=> NADH + 2 H+ + 1-Pyrroline-5-carboxylate  (cytosol)
   Genes: 1598_._338_._peg_._1114 or 1598_._338_._peg_._1246

6. L-Ornithine:2-oxo-acid aminotransferase, EC 2.6.1.13
   L-Glutamate + L-Glutamate5-semialdehyde => 2-Oxoglutarate + Ornithine  (cytosol)

7. L-ornithine carboxy-lyase (putrescine-forming), EC 4.1.1.17
   Ornithine + H+ => CO2 + Putrescine  (cytosol)
   Genes: 1598_._338_._peg_._2040

8. N2-Acetyl-L-ornithine amidohydrolase, EC 3.5.1.14, 3.5.1.16
   H2O + N-Acetylornithine <=> Acetate + Ornithine  (cytosol)
   Genes: 1598_._338_._peg_._163 or 1598_._338_._peg_._885

9. Carbamoyl-phosphate:L-ornithine carbamoyltransferase, EC 2.1.3.3
   Ornithine + Carbamoylphosphate => Phosphate + H+ + Citrulline  (cytosol)
   Genes: 1598_._338_._peg_._231

10. Creatinine iminohydrolase, EC 3.5.4.1, 3.5.4.21
   H2O + H+ + Creatinine <=> NH3 + N-Methylhydantoin  (cytosol)
   Genes: 1598_._338_._peg_._2188

11. 1-Pyrroline-4-hydroxy-2-carboxylate aminohydrolase (decyclizing), EC 3.5.4.22
   NH3 + 2,5-Dioxopentanoate => H2O + H+ + 1-Pyrroline-4-hydroxy-2-carboxylate  (cytosol)
   Genes: 1598_._338_._peg_._2190

12. gamma-glutamyl-gamma aminobutyric acid dehydrogenase, EC 1.2.1.-
   H2O + NADP + gamma-glutamyl-gamma-butyraldehyde => NADPH + 2 H+ + gamma-Glutamyl-GABA  (cytosol)
   Genes: 1598_._338_._peg_._2034

13. L-Arginine iminohydrolase, EC 3.5.3.6
   H2O + L-Arginine => NH3 + Citrulline  (cytosol)
   Genes: 1598_._338_._peg_._217 or 1598_._338_._peg_._217

14. 4-Guanidinobutanamide amidohydrolase, EC 3.5.1.4
   H2O + 4-Guanidinobutanamide => NH3 + 4-Guanidinobutanoate  (cytosol)
   Genes: 1598_._338_._peg_._1249

15. 4-Guanidinobutanoate amidinohydrolase, EC 3.5.3.7
   H2O + 4-Guanidinobutanoate <=> Urea + GABA  (cytosol)
   Genes: 1598_._338_._peg_._1767

16. 4-aminobutanal:NAD+ 1-oxidoreductase, EC 1.2.1.-, 1.2.1.19, 1.2.1.3
   H2O + NAD + 4-Aminobutanal => NADH + 2 H+ + GABA  (cytosol)
   Genes: 1598_._338_._peg_._2034

17. rxn05126, EC 1.2.1.-
   H2O + NAD + gamma-glutamyl-gamma-butyraldehyde => NADH + 2 H+ + gamma-Glutamyl-GABA  (cytosol)
   Genes: 1598_._338_._peg_._2034

18. N2-succinyl-L-arginine iminohydrolase (decarboxylating), EC 2.6.1.69, 3.5.3.23
   2 H2O + 2 H+ + N2-Succinyl-L-arginine => CO2 + 2 NH3 + N2-Succinyl-L-ornithine  (cytosol)
   Genes: 1598_._338_._peg_._217

Genes: 1598_._338_._peg_._1248, 1598_._338_._peg_._2188, 1598_._338_._peg_._2040, 1598_._338_._peg_._2190, 1598_._338_._peg_._2034, 1598_._338_._peg_._217, 1598_._338_._peg_._1249, 1598_._338_._peg_._1767, 1598_._338_._peg_._1114, 1598_._338_._peg_._1246, 1598_._338_._peg_._163, 1598_._338_._peg_._885, 1598_._338_._peg_._1247, 1598_._338_._peg_._231